A KEGG organism pathway
Organism: Plantibacter sp. PA-3-X8 (Prokaryotes > Bacteria > Actinomycetota > Plantibacter)
Derived from the reference map by orthology, which does not show that the pathway is active here.
Only part of this genome's gene assignments is listed here.

## Reaction sequence 1
(1) Nitrate => Nitrite. Nitrite + Acceptor + H2O <=> Nitrate + Reduced acceptor (R00798, EC 1.7.99.-). Catalysed by assimilatory nitrate reductase catalytic subunit: EAO79_11915.
(2) Nitrite => Ammonia. Ammonia + 3 NAD+ + 2 H2O <=> Nitrite + 3 NADH + 3 H+ (R00787, EC 1.7.1.15). Catalysed by nitrite reductase (NADH) large subunit: EAO79_11935; nitrite reductase (NADH) small subunit: nirD (EAO79_11940).

The pathway described above: Nitrogen cycle - Plantibacter sp. PA-3-X8
KEGG pathway plap01310
Class: Pathway map

This map is essentially the same as map00910 Nitrogen metabolism, but an emphasis here is how chemical compounds are transformed as a biogeochemical cycle and how different microorganisms are involved in specific transformation processes represented by KEGG module M numbers. They include: nitrogen fixation of converting atmospheric nitrogen to ammonia by diazotrophs, such as Rhizobium and Klebsiella, nitrification or oxidation of ammonia to nitrite and nitrate by denitrifying bacteria, such as Nitrosospira, denitrification or reduction of nitrate ultimately to molecular nitrogen by denitrifying bacteria, such as Pseudomonas, dissimilatory nitrate reduction from nitrate to ammonia by many bacteria including Enterobacteria, and annamox or anaerobic ammonium oxidation for conversion of nitrite and ammonium ion directly to molecular nitrogen by certain Planctomycetota. In the nitrogen cycle, eukaryotes are involved only in the energy-consuming assimilatory nitrate reduction. More details of organism groups responsible for each transformation step can be viewed from Taxonomy mapping.
